Genome-scale metabolic model of Aspergillus oryzae (rpazuki/Organisms-Of-Interest): Nitrogen metabolism
Organism: an organism or community that the file does not name
27 reactions and 22 genes.

1. Nitrate reductase (NADPH) (r526), EC 1.7.1.3
   nitrate + NADPH -> H2O + nitrite + NADP(+)  (cytosol)
   Genes: AO090012000626

2. Nitrite reductase (r525), EC 1.7.1.4
   nitrite + 3 NADPH -> H2O + ammonium hydroxide + 3 NADP(+)  (cytosol)
   Genes: AO090012000624

3. Spontaneous conversion (r544)
   H2O + NH3 <-> ammonium hydroxide  (cytosol)

4. Nitrate reductase (NADH) (r527), EC 1.7.1.1
   nitrate + NADH -> H2O + nitrite + NAD(+)  (cytosol)
   Genes: AO090003001472

5. Nitrate reductase (NADH) (r528), EC 1.7.1.1
   nitrate + NADH -> H2O + nitrite + NAD(+)  (cytosol)
   Genes: AO090003001473

6. Urea amidolyase (r529), EC 6.3.4.6
   ATP + CO2 + H2O + urea -> ADP + phosphate + urea-1-carboxylate  (cytosol)
   Genes: AO090005001159

7. Allophanate hydrolase (r530), EC 3.5.1.54
   urea-1-carboxylate -> 2 CO2 + 2 NH3  (cytosol)
   Genes: AO090010000596

8. Allantoinase (r531), EC 3.5.2.5
   allantoin <-> allantoate  (cytosol)
   Genes: AO090011000504

9. Allantoicase (r532), EC 3.5.3.4
   allantoate <-> (-)-ureidoglycolate + urea  (compartment p)
   Genes: AO090005001321

10. Ureidoglycolate hydrolase (r533), EC 4.3.2.3
   (-)-ureidoglycolate -> glyoxylate + urea  (compartment p)
   Genes: AO090005000694

11. Urease (r534), EC 3.5.1.5
   H2O + urea -> CO2 + 2 NH3  (cytosol)
   Genes: AO090003000879

12. Nitrilase (r535), EC 3.5.5.1
   nitrile -> monocarboxylic acid anion + NH3  (cytosol)
   Genes: AO090020000571

13. Nitrilase (r536), EC 3.5.5.1
   nitrile -> monocarboxylic acid anion + NH3  (cytosol)
   Genes: AO090003000470

14. Nitrilase (r537), EC 3.5.5.1
   nitrile -> monocarboxylic acid anion + NH3  (cytosol)
   Genes: AO090020000385

15. 2-nitropropane dioxygenase (r538), EC 1.13.11.32
   2 2-nitropropane + oxygen -> 2 acetone + 2 nitrite  (cytosol)
   Genes: AO090010000658

16. 2-nitropropane dioxygenase (r539), EC 1.13.11.32
   2 2-nitropropane + oxygen -> 2 acetone + 2 nitrite  (cytosol)
   Genes: AO090011000650

17. 2-nitropropane dioxygenase (r540), EC 1.13.11.32
   2 2-nitropropane + oxygen -> 2 acetone + 2 nitrite  (cytosol)
   Genes: AO090023000783

18. 2-nitropropane dioxygenase (r541), EC 1.13.11.32
   2 2-nitropropane + oxygen -> 2 acetone + 2 nitrite  (cytosol)
   Genes: AO090103000286

19. 2-nitropropane dioxygenase (r542), EC 1.13.11.32
   2 2-nitropropane + oxygen -> 2 acetone + 2 nitrite  (cytosol)
   Genes: AO090701000520

20. 2-nitropropane dioxygenase (r543), EC 1.13.11.32
   2 2-nitropropane + oxygen -> 2 acetone + 2 nitrite  (cytosol)
   Genes: AO090038000173

21. Carbonic anhydrase (r545), EC 4.2.1.1
   CO2 + H2O -> hydrogen + HCO3  (cytosol)
   Genes: AO090010000582

22. Cyanate lyase (r546), EC 4.2.1.104
   cyanate + H2O -> carbamate  (cytosol)
   Genes: AO090102000190

23. Spontaneous conversion (r547)
   carbamate -> CO2 + NH3  (cytosol)

24. Methylaspartate mutase (r549), EC 5.4.99.1
   L-glutamate -> threo-3-methyl-L-aspartate  (cytosol)

25. Methylaspartate ammonia-lyase (r548), EC 4.3.1.2
   threo-3-methyl-L-aspartate -> mesaconate + NH3  (cytosol)
   Genes: AO090010000710

26. Mesaconate hydratase (r550), EC 4.2.1.34
   H2O + mesaconate -> citramalate  (cytosol)

27. Citramalate lyase (r551), EC 4.1.3.22
   citramalate -> acetate + pyruvate  (cytosol)

Genes: AO090012000624, AO090012000626, AO090003001472, AO090003001473, AO090005001159, AO090010000596, AO090011000504, AO090005001321, AO090005000694, AO090003000879, AO090020000571, AO090003000470, AO090020000385, AO090010000658, AO090011000650, AO090023000783, AO090103000286, AO090701000520, AO090038000173, AO090010000582, AO090102000190, AO090010000710